One subsystem of SRR9220050.asm1 (Gibbons-Lab/2021_microbiome_course_data), a genome-scale metabolic model of an organism or community that the file does not name: 9 reactions and 2 genes.
The model file names no subsystems; reactions are grouped by the subsystem or pathway that their identifiers have in BiGG, VMH, KEGG or MetaCyc, so a group may be only a fragment of its pathway.

- FAD + H2O + D Valine + 2 H+ → 3-Methyl-2-oxobutanoate + FADH2 + Ammonium in the cytosol. D Amino acid dehydrogenase  val D, encoded by k141_24_21.
- D-Arginine + FAD + H2O → 2-Oxoarginine + FADH2 + Ammonium in the cytosol. D Amino acid dehydrogenase  arg D, encoded by k141_24_21.
- FAD + H2O + D-Ornithine → 5-Amino-2-oxopentanoate + FADH2 + Ammonium in the cytosol. D Amino acid dehydrogenase  orn D, encoded by k141_24_21.
- FAD + D-Proline → 1-Pyrroline-2-carboxylate + FADH2 in the cytosol. D Amino acid dehydrogenase  pro D, encoded by k141_24_21.
- 1-Pyrroline-2-carboxylate + 2 H+ + NADPH → NADP+ + L-Proline in the cytosol. Delta1 piperideine 2 carboxylate reductase, no gene assigned.
- FAD + H2O + D-Serine → FADH2 + Hydroxypyruvate + Ammonium in the cytosol. D Amino acid dehydrogenase  ser D, encoded by k141_24_21.
- L-Cysteine ⇌ D-Cysteine in the cytosol. Cysteine racemase, encoded by k141_68_20.
- L-Methionine ⇌ D-Methionine in the cytosol. Methionine racemase, encoded by k141_68_20.
- FAD + H2O + D-Methionine → 2-keto-4-methylthiobutyrate + FADH2 + Ammonium in the cytosol. D Amino acid dehydrogenase  D met, encoded by k141_24_21.

Subsystem: Alternate Carbon and Nitrogen source, D Amino acids Metabolism